AGORA2 Streptococcus mutans M21, a genome-scale metabolic model of Streptococcus mutans M21: subsystems with one or two reactions

Benzoate degradation
- 2-Hydroxymuconate <-> 4-Oxalocrotonate in the cytosol. 4-oxalocrotonate tautomerase (EC 5.3.2.6), encoded by SMU62_RS06525.
- 2-Carboxy-2,5-dihydro-5-oxofuran-2-acetate + H+ -> 5-Oxo-4,5-dihydrofuran-2-acetate + CO2 in the cytosol. 4-carboxymuconolactone decarboxylase (EC 4.1.1.44), encoded by SMU62_RS08335 or WP_002283411.1.

Zeatin biosynthesis
- ATP + Dimethylallyl diphosphate + H+ <-> Isopentenyladenosine-5-triphosphate + Diphosphate in the cytosol. 2-Isopentenyl-diphosphate:ATP delta2-isopentenyltransferase, encoded by WP_002268764.1 or SMU62_RS04880.
- ADP + Dimethylallyl diphosphate + H+ <-> Isopnetenyladenosine-5-diphosphate + Diphosphate in the cytosol. 2-Isopentenyl-diphosphate:ADP delta2-isopentenyltransferase, encoded by WP_002268764.1 or SMU62_RS04880.

Aminobenzoate degradation
- 4-nitrophenyl phosphate(2-) + H2O -> H+ + phosphate + 4-Hydroxynitrobenzene, p-Nitrophenol in the cytosol. 4-Nitrophenyl phosphate phosphohydrolase (EC 3.1.3.1, 3.1.3.2, 3.1.3.41), encoded by I6L88_RS05345 [WP_002267402.1].
- Benzamide + H2O -> benzoate + Ammonium in the cytosol. Acylamide aminohydrolase (EC 3.5.1.4), encoded by SMU62_RS01255.

Steroid metabolism
- Acetyl-CoA + cortisol <-> CoA + Hydrocortisone acetate in the cytosol. Acetyl-CoA:cortisol O-acetyltransferase, encoded by WP_002265713.1.

Biotin metabolism
- Holocarboxylase (biotin covalent bound to Lys residue of apoC) + ATP + Bicarbonate -> ADP + Carboxybiotin-carboxyl-carrier protein + H+ + phosphate in the cytosol. biotin-carboxyl-carrier-protein:carbon-dioxide ligase (ADP-forming), encoded by (SMU62_RS03715 and SMU62_RS03725 and SMU62_RS02560 and unknown gene) or WP_002283794.1.

Atrazine degradation
- Biuret + H2O <-> Allophanate + Ammonium in the cytosol. biuret amidohydrolase, encoded by SMU62_RS02190 or WP_002263599.1.
- Biuret + H2O + H+ <-> CO2 + Ammonium + Urea in the cytosol. Biuret amidohydrolase, encoded by SMU62_RS02190 or WP_002263599.1.

C5-branched dibasic acid metabolism
- (3S)-Citryl-CoA <-> Acetyl-CoA + H+ + Oxaloacetate in the cytosol. (3S)-citryl-CoA oxaloacetate-lyase (acetyl-CoA-forming), encoded by WP_002283751.1.
- 2-Oxobutanoate + CO2 <-> H+ + Methyloxaloacetate in the cytosol. methyloxaloacetate carboxy-lyase (2-oxobutanoate-forming), encoded by SMU62_RS04740 or WP_019321222.1.

Toluene degradation
- 4-Methylmuconolactone <-> 3-Methylmuconolactone in the cytosol. 4-Carboxymethyl-4-methylbut-2-en-1,4-olide methylmutase, encoded by WP_002277236.1.

Methane metabolism
- hydroxymethylglutathione + NAD+ <-> S-formylglutathionate(1-) + H+ + NADH in the cytosol. formaldehyde dehydrogenase (EC 1.1.1, 1.1.1.284), encoded by SMU62_RS00460.
- S-(hydroxymethyl)glutathione(1-) + NADP+ <-> S-formylglutathionate(1-) + H+ + NADPH in the cytosol. S-(hydroxymethyl)glutathione:NADP+ oxidoreductase (EC 1.1.1.284), encoded by SMU62_RS00460.

Bile acid metabolism
- Glycodeoxycholic Acid + H2O -> deoxycholic acid + Glycine + H+ in the extracellular space. Glycodeoxycholate hydrolysis by bile salt hydrolase (EC 3.5.1.24), encoded by WP_002283451.1 or SMU62_RS08345 or I6L88_RS05615 [WP_002266079.1].
- H2O + Taurodeoxycholic acid -> deoxycholic acid + Taurine in the extracellular space. Taurodeoxycholate hydrolysis by bile salt hydrolase (EC 3.5.1.24), encoded by I6L88_RS05615 [WP_002266079.1] or SMU62_RS08345 or WP_002283451.1.

tRNA Charging
- L-Glutamyl-tRNA(Glu) + H+ + NADPH -> L-Glutamate 1-semialdehyde + NADP+ + tRNA (Glu) in the cytosol. glutamyl-tRNA reductase (EC 1.2.1.70), no gene assigned.
- ATP + L-glutamate + tRNA (Glu) -> AMP + L-Glutamyl-tRNA(Glu) + Diphosphate in the cytosol. Glutamyl-tRNA synthetase (EC 6.1.1.17), encoded by SMU62_RS07970.

Geraniol degradation
- H2O + NAD+ + trans-Citral <-> Geranic acid + 2 H+ + NADH in the cytosol. geranial:NAD+ oxidoreductase, encoded by SMU62_RS04960 or WP_002264294.1.

Biosynthesis of siderophore group nonribosomal peptides
- H2O + Isochorismate -> 2,3-Dihydro-2,3-dihydroxybenzoate + Pyruvate in the cytosol. isochorismatase (EC 3.3.2.1), encoded by WP_002265790.1 or SMU62_RS01375 or I6L88_RS00675 [WP_002263473.1].

Histone phosphorylation
- Protein serine <-> [Protein]-D-serine in the cytosol. [Protein]-L-serine epimerase, encoded by racE [WP_002264058.1] or SMU62_RS03805.
- ATP + Protein histidine -> ADP + H+ + Protein N-pros-phosphohistidine in the cytosol. ATP:protein-L-histidine N(pi)-phosphotransferase, encoded by SMU62_RS05370 or SMU62_RS02020 or WP_002277691.1 or I6L88_RS00060 [WP_002263443.1].

Limonene and pinene degradation
- cis-2-Methyl-5-isopropylhexa-2,5-dienal + H2O + NAD+ <-> cis-2-Methyl-5-isopropylhexa-2,5-dienoic acid + 2 H+ + NADH in the cytosol. cis-2-Methyl-5-isopropylhexa-2,5-dienal dehydrogenase, encoded by SMU62_RS04960 or WP_002264294.1.
- H2O + NAD+ + trans-2-Methyl-5-isopropylhexa-2,5-dienal <-> 2 H+ + NADH + trans-2-Methyl-5-isopropylhexa-2,5-dienoic acid in the cytosol. trans-2-Methyl-5-isopropylhexa-2,5-dienal dehydrogenase, encoded by WP_002264294.1 or SMU62_RS04960.

Primary amine metabolism
- H2O + N-Methyl-2-oxoglutaramate <-> 2-Oxoglutarate + methylammonium in the cytosol. N-Methyl-2-oxoglutaramate methylamidohydrolase, encoded by WP_002276180.1 or SMU62_RS08415 or WP_002283945.1.

Cyanoamino acid metabolism
- (Z)-Phenylacetaldehyde oxime <-> Benzyl cyanide + H2O in the cytosol. (Z)-phenylacetaldehyde-oxime hydro-lyase, encoded by SMU62_RS08205 or WP_002279405.1.

Oxidative phosphorylation
- H2O + Diphosphate -> H+ + 2 phosphate in the cytosol. Inorganic Diphosphatase (EC 3.6.1.1), encoded by SMU62_RS03955 or WP_002283749.1.

Lipoate metabolism
- ATP + Lipoate <-> lipoyl-AMP(1-) + Diphosphate in the cytosol. RE1944 (EC 2.3.1.65), encoded by SMU62_RS02135.

Carbon fixation in photosynthetic organisms
- H2O + Sedoheptulose 1,7-bisphosphate -> phosphate + Sedoheptulose 7-phosphate in the cytosol. Sedoheptulose 1,7-bisphosphate 1-phosphohydrolase, encoded by SMU62_RS03425.

Selenoamino acid metabolism
- H2O + Se-Adenosylselenohomocysteine -> Adenosine + Selenohomocysteine in the cytosol. Se-Adenosylselenohomocysteine Hydrolase (EC 3.3.1.1), encoded by I6L88_RS00675 [WP_002263473.1] or SMU62_RS01375 or WP_002265790.1.

ROS detoxification
- 2 H+ + 2 superoxide -> Hydrogen peroxide + O2 in the cytosol. Superoxide Dismutase (EC 1.15.1.1), encoded by SMU62_RS08755.
- Hydrogen peroxide + Reduced thioredoxin -> 2 H2O + Oxidized thioredoxin in the cytosol. hydrogen peroxide reductase (thioredoxin) (EC 1.11.1.7), encoded by WP_002265513.1 or SMU62_RS01815.

Taurine and hypotaurine metabolism
- H2O + Hypotaurine + NAD+ <-> H+ + NADH + Taurine in the cytosol. Hypotaurine:NAD+ Oxidoreductase, encoded by gorA [WP_002261988.1].
- L-arginine + Taurine <-> Ornithine + Taurocyamine in the cytosol. L-arginine:taurine amidinotransferase, encoded by SMU62_RS09260.

Others
- ATP + Dephospho-CoA + H+ <-> Adenine + 2-(5-triphosphoribosyl)-3-dephospho-CoA in the cytosol. triphosphoribosyl-dephospho-CoA synthase, encoded by SMU62_RS08915 or SMU62_RS04015 or upp [WP_002262598.1].

CoA catabolism
- N-[(R)-pantothenoyl]-L-cysteinate + ATP <-> N-((R)-4-Phosphopantothenoyl)-L-cysteine + ADP + H+ in the cytosol. ATP:Pantothenate 4-Phosphotransferase (EC 2.7.1.33), encoded by SMU62_RS06350.

Bile acid synthesis
- NAD+ + 5beta-cholestane-3alpha,7alpha,26-triol <-> H+ + NADH + 3alpha,7alpha-dihydroxy-5beta-cholestan-26-al in the cytosol. Alcohol Dehydrogenase Bile Acid Biosynthesis, encoded by SMU62_RS02205 or SMU62_RS01810.